# Fatty acid metabolism - Azospira inquinata
KEGG pathway aiq01212
Organism: Azospira inquinata (Prokaryotes > Bacteria > Betaproteobacteria > Azospira)
The steps and any description are KEGG's general ones. This genome's genes are matched to them by orthology.
Only part of this genome's gene assignments is listed here.
Class: Pathway map

Fatty acid biosynthesis, elongation (module M00083, complete in this genome):
1) Acetyl-[acyl-carrier protein] + Malonyl-[acyl-carrier protein] => Acetoacetyl-[acp]. Acetyl-[acyl-carrier protein] + Malonyl-[acyl-carrier protein] <=> Acetoacetyl-[acp] + CO2 + Acyl-carrier protein (R04355, EC 2.3.1.179). Catalysed by 3-oxoacyl-[acyl-carrier-protein] synthase II: fabF (Azoinq_14390).
2) Acetoacetyl-[acp] => (3R)-3-Hydroxybutanoyl-[acyl-carrier protein]. (3R)-3-Hydroxybutanoyl-[acyl-carrier protein] + NADP+ <=> Acetoacetyl-[acp] + NADPH + H+ (R04533, EC 1.1.1.100). Catalysed by 3-oxoacyl-[acyl-carrier protein] reductase: fabG (Azoinq_14400).
3) (3R)-3-Hydroxybutanoyl-[acyl-carrier protein] => But-2-enoyl-[acyl-carrier protein]. (3R)-3-Hydroxybutanoyl-[acyl-carrier protein] <=> But-2-enoyl-[acyl-carrier protein] + H2O (R04428, EC 4.2.1.59). Catalysed by 3-hydroxyacyl-[acyl-carrier-protein] dehydratase: fabZ (Azoinq_00160).
4) But-2-enoyl-[acyl-carrier protein] => Butyryl-[acp]. Butyryl-[acp] + NAD+ <=> But-2-enoyl-[acyl-carrier protein] + NADH + H+ (R04429, EC 1.3.1.9). Catalysed by enoyl-[acyl-carrier protein] reductase I: fabI (Azoinq_01580), Azoinq_13485. Alternatively: Butyryl-[acp] + NADP+ <=> But-2-enoyl-[acyl-carrier protein] + NADPH + H+ (R04430, EC 1.3.1.10). Catalysed by enoyl-[acyl-carrier protein] reductase I: fabI, Azoinq_13485.
5) Butyryl-[acp] + Malonyl-[acyl-carrier protein] => 3-Oxohexanoyl-[acp]. Butyryl-[acp] + Malonyl-[acyl-carrier protein] <=> 3-Oxohexanoyl-[acp] + CO2 + Acyl-carrier protein (R04952, EC 2.3.1.179). Catalysed by 3-oxoacyl-[acyl-carrier-protein] synthase II: fabF.
6) 3-Oxohexanoyl-[acp] => (3R)-3-Hydroxyhexanoyl-[acyl-carrier protein]. (3R)-3-Hydroxyhexanoyl-[acyl-carrier protein] + NADP+ <=> 3-Oxohexanoyl-[acp] + NADPH + H+ (R04953, EC 1.1.1.100). Catalysed by 3-oxoacyl-[acyl-carrier protein] reductase: fabG.
7) (3R)-3-Hydroxyhexanoyl-[acyl-carrier protein] => trans-Hex-2-enoyl-[acp]. (3R)-3-Hydroxyhexanoyl-[acyl-carrier protein] <=> trans-Hex-2-enoyl-[acp] + H2O (R04954, EC 4.2.1.59). Catalysed by 3-hydroxyacyl-[acyl-carrier-protein] dehydratase: fabZ.
8) trans-Hex-2-enoyl-[acp] => Hexanoyl-[acp]. Hexanoyl-[acp] + NAD+ <=> trans-Hex-2-enoyl-[acp] + NADH + H+ (R04955, EC 1.3.1.9). Catalysed by enoyl-[acyl-carrier protein] reductase I: fabI, Azoinq_13485. Alternatively: Hexanoyl-[acp] + NADP+ <=> trans-Hex-2-enoyl-[acp] + NADPH + H+ (R04956, EC 1.3.1.10). Catalysed by enoyl-[acyl-carrier protein] reductase I: fabI, Azoinq_13485.
9) Hexanoyl-[acp] + Malonyl-[acyl-carrier protein] => 3-Oxooctanoyl-[acp]. Hexanoyl-[acp] + Malonyl-[acyl-carrier protein] <=> 3-Oxooctanoyl-[acp] + CO2 + Acyl-carrier protein (R04957, EC 2.3.1.179). Catalysed by 3-oxoacyl-[acyl-carrier-protein] synthase II: fabF.
10) 3-Oxooctanoyl-[acp] => (3R)-3-Hydroxyoctanoyl-[acyl-carrier protein]. (3R)-3-Hydroxyoctanoyl-[acyl-carrier protein] + NADP+ <=> 3-Oxooctanoyl-[acp] + NADPH + H+ (R04536, EC 1.1.1.100). Catalysed by 3-oxoacyl-[acyl-carrier protein] reductase: fabG.
11) (3R)-3-Hydroxyoctanoyl-[acyl-carrier protein] => trans-Oct-2-enoyl-[acp]. (3R)-3-Hydroxyoctanoyl-[acyl-carrier protein] <=> trans-Oct-2-enoyl-[acp] + H2O (R04537, EC 4.2.1.59). Catalysed by 3-hydroxyacyl-[acyl-carrier-protein] dehydratase: fabZ.
12) trans-Oct-2-enoyl-[acp] => Octanoyl-[acp]. Octanoyl-[acp] + NAD+ <=> trans-Oct-2-enoyl-[acp] + NADH + H+ (R04958, EC 1.3.1.9). Catalysed by enoyl-[acyl-carrier protein] reductase I: fabI, Azoinq_13485. Alternatively: Octanoyl-[acp] + NADP+ <=> trans-Oct-2-enoyl-[acp] + NADPH + H+ (R04959, EC 1.3.1.10). Catalysed by enoyl-[acyl-carrier protein] reductase I: fabI, Azoinq_13485.
13) Octanoyl-[acp] + Malonyl-[acyl-carrier protein] => 3-Oxodecanoyl-[acp]. Octanoyl-[acp] + Malonyl-[acyl-carrier protein] <=> 3-Oxodecanoyl-[acp] + CO2 + Acyl-carrier protein (R04960, EC 2.3.1.179). Catalysed by 3-oxoacyl-[acyl-carrier-protein] synthase II: fabF.
14) 3-Oxodecanoyl-[acp] => (3R)-3-Hydroxydecanoyl-[acyl-carrier protein]. (3R)-3-Hydroxydecanoyl-[acyl-carrier protein] + NADP+ <=> 3-Oxodecanoyl-[acp] + NADPH (R04534, EC 1.1.1.100). Catalysed by 3-oxoacyl-[acyl-carrier protein] reductase: fabG.
15) (3R)-3-Hydroxydecanoyl-[acyl-carrier protein] => trans-Dec-2-enoyl-[acp]. (3R)-3-Hydroxydecanoyl-[acyl-carrier protein] <=> trans-Dec-2-enoyl-[acp] + H2O (R04535, EC 4.2.1.59). Catalysed by 3-hydroxyacyl-[acyl-carrier-protein] dehydratase: fabZ.
16) trans-Dec-2-enoyl-[acp] => Decanoyl-[acp]. Decanoyl-[acp] + NAD+ <=> trans-Dec-2-enoyl-[acp] + NADH + H+ (R04961, EC 1.3.1.9). Catalysed by enoyl-[acyl-carrier protein] reductase I: fabI, Azoinq_13485. Alternatively: Decanoyl-[acp] + NADP+ <=> trans-Dec-2-enoyl-[acp] + NADPH + H+ (R04962, EC 1.3.1.10). Catalysed by enoyl-[acyl-carrier protein] reductase I: fabI, Azoinq_13485.
17) Decanoyl-[acp] + Malonyl-[acyl-carrier protein] => 3-Oxododecanoyl-[acp]. Decanoyl-[acp] + Malonyl-[acyl-carrier protein] <=> 3-Oxododecanoyl-[acp] + CO2 + Acyl-carrier protein (R04963, EC 2.3.1.179). Catalysed by 3-oxoacyl-[acyl-carrier-protein] synthase II: fabF.
18) 3-Oxododecanoyl-[acp] => (3R)-3-Hydroxydodecanoyl-[acyl-carrier protein]. (3R)-3-Hydroxydodecanoyl-[acyl-carrier protein] + NADP+ <=> 3-Oxododecanoyl-[acp] + NADPH + H+ (R04964, EC 1.1.1.100). Catalysed by 3-oxoacyl-[acyl-carrier protein] reductase: fabG.
19) (3R)-3-Hydroxydodecanoyl-[acyl-carrier protein] => trans-Dodec-2-enoyl-[acp]. (3R)-3-Hydroxydodecanoyl-[acyl-carrier protein] <=> trans-Dodec-2-enoyl-[acp] + H2O (R04965, EC 4.2.1.59). Catalysed by 3-hydroxyacyl-[acyl-carrier-protein] dehydratase: fabZ.
20) trans-Dodec-2-enoyl-[acp] => Dodecanoyl-[acyl-carrier protein]. Dodecanoyl-[acyl-carrier protein] + NAD+ <=> trans-Dodec-2-enoyl-[acp] + NADH + H+ (R04724, EC 1.3.1.9). Catalysed by enoyl-[acyl-carrier protein] reductase I: fabI, Azoinq_13485. Alternatively: Dodecanoyl-[acyl-carrier protein] + NADP+ <=> trans-Dodec-2-enoyl-[acp] + NADPH + H+ (R04725, EC 1.3.1.10). Catalysed by enoyl-[acyl-carrier protein] reductase I: fabI, Azoinq_13485.
21) Dodecanoyl-[acyl-carrier protein] + Malonyl-[acyl-carrier protein] => 3-Oxotetradecanoyl-[acp]. Dodecanoyl-[acyl-carrier protein] + Malonyl-[acyl-carrier protein] <=> 3-Oxotetradecanoyl-[acp] + CO2 + Acyl-carrier protein (R04726, EC 2.3.1.179). Catalysed by 3-oxoacyl-[acyl-carrier-protein] synthase II: fabF.
22) 3-Oxotetradecanoyl-[acp] => (3R)-3-Hydroxytetradecanoyl-[acyl-carrier protein]. (3R)-3-Hydroxytetradecanoyl-[acyl-carrier protein] + NADP+ <=> 3-Oxotetradecanoyl-[acp] + NADPH + H+ (R04566, EC 1.1.1.100). Catalysed by 3-oxoacyl-[acyl-carrier protein] reductase: fabG.
23) (3R)-3-Hydroxytetradecanoyl-[acyl-carrier protein] => trans-Tetradec-2-enoyl-[acp]. (3R)-3-Hydroxytetradecanoyl-[acyl-carrier protein] <=> trans-Tetradec-2-enoyl-[acp] + H2O (R04568, EC 4.2.1.59). Catalysed by 3-hydroxyacyl-[acyl-carrier-protein] dehydratase: fabZ.
24) trans-Tetradec-2-enoyl-[acp] => Tetradecanoyl-[acp]. Tetradecanoyl-[acp] + NAD+ <=> trans-Tetradec-2-enoyl-[acp] + NADH + H+ (R04966, EC 1.3.1.9). Catalysed by enoyl-[acyl-carrier protein] reductase I: fabI, Azoinq_13485. Alternatively: Tetradecanoyl-[acp] + NADP+ <=> trans-Tetradec-2-enoyl-[acp] + NADPH + H+ (R04967, EC 1.3.1.10). Catalysed by enoyl-[acyl-carrier protein] reductase I: fabI, Azoinq_13485.
25) Tetradecanoyl-[acp] + Malonyl-[acyl-carrier protein] => 3-Oxohexadecanoyl-[acp]. Tetradecanoyl-[acp] + Malonyl-[acyl-carrier protein] <=> 3-Oxohexadecanoyl-[acp] + CO2 + Acyl-carrier protein (R04968, EC 2.3.1.179). Catalysed by 3-oxoacyl-[acyl-carrier-protein] synthase II: fabF.
26) 3-Oxohexadecanoyl-[acp] => (3R)-3-Hydroxypalmitoyl-[acyl-carrier protein]. (3R)-3-Hydroxypalmitoyl-[acyl-carrier protein] + NADP+ <=> 3-Oxohexadecanoyl-[acp] + NADPH + H+ (R04543, EC 1.1.1.100). Catalysed by 3-oxoacyl-[acyl-carrier protein] reductase: fabG.
27) (3R)-3-Hydroxypalmitoyl-[acyl-carrier protein] => trans-Hexadec-2-enoyl-[acp]. (3R)-3-Hydroxypalmitoyl-[acyl-carrier protein] <=> trans-Hexadec-2-enoyl-[acp] + H2O (R04544, EC 4.2.1.59). Catalysed by 3-hydroxyacyl-[acyl-carrier-protein] dehydratase: fabZ.
28) trans-Hexadec-2-enoyl-[acp] => Hexadecanoyl-[acp]. Hexadecanoyl-[acp] + NAD+ <=> trans-Hexadec-2-enoyl-[acp] + NADH + H+ (R04969, EC 1.3.1.9). Catalysed by enoyl-[acyl-carrier protein] reductase I: fabI, Azoinq_13485. Alternatively: Hexadecanoyl-[acp] + NADP+ <=> trans-Hexadec-2-enoyl-[acp] + NADPH + H+ (R04970, EC 1.3.1.10). Catalysed by enoyl-[acyl-carrier protein] reductase I: fabI, Azoinq_13485.

Fatty acid biosynthesis, initiation (module M00082, complete in this genome):
1) Acetyl-CoA => Malonyl-CoA. ATP + Acetyl-CoA + HCO3- <=> ADP + Orthophosphate + Malonyl-CoA (R00742, EC 6.4.1.2). Catalysed by acetyl-CoA carboxylase, biotin carboxylase subunit: accC (Azoinq_08920); acetyl-CoA carboxylase carboxyl transferase subunit alpha: Azoinq_12810; acetyl-CoA carboxylase carboxyl transferase subunit beta: Azoinq_11885; acetyl-CoA carboxylase biotin carboxyl carrier protein: Azoinq_08925.
2) Malonyl-CoA => Malonyl-[acyl-carrier protein]. Malonyl-CoA + Acyl-carrier protein <=> CoA + Malonyl-[acyl-carrier protein] (R01626, EC 2.3.1.39). Catalysed by [acyl-carrier-protein] S-malonyltransferase: fabD (Azoinq_14405).
3) From the substrate of step 1: Acetyl-CoA => Acetyl-[acyl-carrier protein]. Reaction R01624.
4) Acetyl-[acyl-carrier protein] + Malonyl-[acyl-carrier protein] => Acetoacetyl-[acp]. Reaction R04355 (fabF), as in step 1 of module M00083.
* Alternative to steps 3-4: Acetyl-CoA + Malonyl-[acyl-carrier protein] => Acetoacetyl-[acp]. Acetyl-CoA + Malonyl-[acyl-carrier protein] <=> Acetoacetyl-[acp] + CoA + CO2 (R10707, EC 2.3.1.180). Catalysed by 3-oxoacyl-[acyl-carrier-protein] synthase III: Azoinq_14410.

beta-Oxidation (module M00087, partly present):
1) Palmitoyl-CoA => trans-Hexadec-2-enoyl-CoA. Reaction R01279.
2) trans-Hexadec-2-enoyl-CoA <=> (S)-3-Hydroxyhexadecanoyl-CoA. (S)-3-Hydroxyhexadecanoyl-CoA <=> trans-Hexadec-2-enoyl-CoA + H2O (R04738, EC 4.2.1.17). Catalysed by enoyl-CoA hydratase: Azoinq_04450; 3-hydroxyacyl-CoA dehydrogenase / enoyl-CoA hydratase / 3-hydroxybutyryl-CoA epimerase: Azoinq_05140.
3) (S)-3-Hydroxyhexadecanoyl-CoA <=> 3-Oxopalmitoyl-CoA. (S)-3-Hydroxyhexadecanoyl-CoA + NAD+ <=> 3-Oxopalmitoyl-CoA + NADH + H+ (R04737, EC 1.1.1.35). Catalysed by 3-hydroxyacyl-CoA dehydrogenase / enoyl-CoA hydratase / 3-hydroxybutyryl-CoA epimerase: Azoinq_05140; 3-hydroxyacyl-CoA dehydrogenase: Azoinq_05125.
4) 3-Oxopalmitoyl-CoA <=> Tetradecanoyl-CoA + Acetyl-CoA. Tetradecanoyl-CoA + Acetyl-CoA <=> CoA + 3-Oxopalmitoyl-CoA (R03991, EC 2.3.1.16). Catalysed by acetyl-CoA acyltransferase: Azoinq_05120.
5) Tetradecanoyl-CoA => trans-Tetradec-2-enoyl-CoA. Reaction R03990.
6) trans-Tetradec-2-enoyl-CoA <=> (S)-3-Hydroxytetradecanoyl-CoA. (S)-3-Hydroxytetradecanoyl-CoA <=> trans-Tetradec-2-enoyl-CoA + H2O (R04740, EC 4.2.1.17). Catalysed by enoyl-CoA hydratase: Azoinq_04450; 3-hydroxyacyl-CoA dehydrogenase / enoyl-CoA hydratase / 3-hydroxybutyryl-CoA epimerase: Azoinq_05140.
7) (S)-3-Hydroxytetradecanoyl-CoA <=> 3-Oxotetradecanoyl-CoA. (S)-3-Hydroxytetradecanoyl-CoA + NAD+ <=> 3-Oxotetradecanoyl-CoA + NADH (R04739, EC 1.1.1.35). Catalysed by 3-hydroxyacyl-CoA dehydrogenase / enoyl-CoA hydratase / 3-hydroxybutyryl-CoA epimerase: Azoinq_05140; 3-hydroxyacyl-CoA dehydrogenase: Azoinq_05125.
8) 3-Oxotetradecanoyl-CoA <=> Lauroyl-CoA + Acetyl-CoA. Lauroyl-CoA + Acetyl-CoA <=> CoA + 3-Oxotetradecanoyl-CoA (R03858, EC 2.3.1.16). Catalysed by acetyl-CoA acyltransferase: Azoinq_05120.
9) Lauroyl-CoA => 2-trans-Dodecenoyl-CoA. Reaction R03857.
10) 2-trans-Dodecenoyl-CoA <=> (S)-3-Hydroxydodecanoyl-CoA. (S)-3-Hydroxydodecanoyl-CoA <=> 2-trans-Dodecenoyl-CoA + H2O (R04170, EC 4.2.1.17). Catalysed by enoyl-CoA hydratase: Azoinq_04450; 3-hydroxyacyl-CoA dehydrogenase / enoyl-CoA hydratase / 3-hydroxybutyryl-CoA epimerase: Azoinq_05140.
11) (S)-3-Hydroxydodecanoyl-CoA <=> 3-Oxododecanoyl-CoA. (S)-3-Hydroxydodecanoyl-CoA + NAD+ <=> 3-Oxododecanoyl-CoA + NADH + H+ (R04741, EC 1.1.1.35). Catalysed by 3-hydroxyacyl-CoA dehydrogenase / enoyl-CoA hydratase / 3-hydroxybutyryl-CoA epimerase: Azoinq_05140; 3-hydroxyacyl-CoA dehydrogenase: Azoinq_05125.
12) 3-Oxododecanoyl-CoA <=> Decanoyl-CoA + Acetyl-CoA. Decanoyl-CoA + Acetyl-CoA <=> CoA + 3-Oxododecanoyl-CoA (R04742, EC 2.3.1.16). Catalysed by acetyl-CoA acyltransferase: Azoinq_05120.
13) Decanoyl-CoA => trans-Dec-2-enoyl-CoA. Reaction R04754.
14) trans-Dec-2-enoyl-CoA <=> (S)-Hydroxydecanoyl-CoA. (S)-Hydroxydecanoyl-CoA <=> trans-Dec-2-enoyl-CoA + H2O (R04744, EC 4.2.1.17). Catalysed by enoyl-CoA hydratase: Azoinq_04450; 3-hydroxyacyl-CoA dehydrogenase / enoyl-CoA hydratase / 3-hydroxybutyryl-CoA epimerase: Azoinq_05140.
15) (S)-Hydroxydecanoyl-CoA <=> 3-Oxodecanoyl-CoA. (S)-Hydroxydecanoyl-CoA + NAD+ <=> 3-Oxodecanoyl-CoA + NADH + H+ (R04743, EC 1.1.1.35). Catalysed by 3-hydroxyacyl-CoA dehydrogenase: Azoinq_05125.
16) 3-Oxodecanoyl-CoA <=> Octanoyl-CoA + Acetyl-CoA. Octanoyl-CoA + Acetyl-CoA <=> CoA + 3-Oxodecanoyl-CoA (R03778, EC 2.3.1.16). Catalysed by acetyl-CoA acyltransferase: Azoinq_05120.
17) Octanoyl-CoA => trans-Oct-2-enoyl-CoA. Reaction R03777.
18) trans-Oct-2-enoyl-CoA <=> (S)-3-Hydroxyoctanoyl-CoA. (S)-3-Hydroxyoctanoyl-CoA <=> trans-Oct-2-enoyl-CoA + H2O (R04746, EC 4.2.1.17). Catalysed by enoyl-CoA hydratase: Azoinq_04450; 3-hydroxyacyl-CoA dehydrogenase / enoyl-CoA hydratase / 3-hydroxybutyryl-CoA epimerase: Azoinq_05140.
19) (S)-3-Hydroxyoctanoyl-CoA <=> 3-Oxooctanoyl-CoA. (S)-3-Hydroxyoctanoyl-CoA + NAD+ <=> 3-Oxooctanoyl-CoA + NADH + H+ (R04745, EC 1.1.1.35). Catalysed by 3-hydroxyacyl-CoA dehydrogenase / enoyl-CoA hydratase / 3-hydroxybutyryl-CoA epimerase: Azoinq_05140; 3-hydroxyacyl-CoA dehydrogenase: Azoinq_05125.
20) 3-Oxooctanoyl-CoA <=> Hexanoyl-CoA + Acetyl-CoA. Hexanoyl-CoA + Acetyl-CoA <=> CoA + 3-Oxooctanoyl-CoA (R04747, EC 2.3.1.16). Catalysed by acetyl-CoA acyltransferase: Azoinq_05120.
21) Hexanoyl-CoA => trans-Hex-2-enoyl-CoA. Hexanoyl-CoA + FAD <=> trans-Hex-2-enoyl-CoA + FADH2 (R04751, EC 1.3.8.1). Catalysed by butyryl-CoA dehydrogenase: Azoinq_02310.
22) trans-Hex-2-enoyl-CoA <=> (S)-Hydroxyhexanoyl-CoA. (S)-Hydroxyhexanoyl-CoA <=> trans-Hex-2-enoyl-CoA + H2O (R04749, EC 4.2.1.17). Catalysed by enoyl-CoA hydratase: Azoinq_04450; 3-hydroxyacyl-CoA dehydrogenase / enoyl-CoA hydratase / 3-hydroxybutyryl-CoA epimerase: Azoinq_05140.
23) (S)-Hydroxyhexanoyl-CoA <=> 3-Oxohexanoyl-CoA. (S)-Hydroxyhexanoyl-CoA + NAD+ <=> 3-Oxohexanoyl-CoA + NADH + H+ (R04748, EC 1.1.1.35). Catalysed by 3-hydroxyacyl-CoA dehydrogenase / enoyl-CoA hydratase / 3-hydroxybutyryl-CoA epimerase: Azoinq_05140; 3-hydroxyacyl-CoA dehydrogenase: Azoinq_05125.
24) 3-Oxohexanoyl-CoA <=> Butanoyl-CoA + Acetyl-CoA. Acetyl-CoA + Butanoyl-CoA <=> CoA + 3-Oxohexanoyl-CoA (R01177, EC 2.3.1.16, 2.3.1.9). Catalysed by acetyl-CoA C-acetyltransferase: Azoinq_05145, Azoinq_06220, Azoinq_07820; acetyl-CoA acyltransferase: Azoinq_05120.
25) Butanoyl-CoA <=> Crotonoyl-CoA. Butanoyl-CoA + FAD <=> FADH2 + Crotonoyl-CoA (R01175, EC 1.3.8.1). Catalysed by butyryl-CoA dehydrogenase: Azoinq_02310.
26) Crotonoyl-CoA <=> (S)-3-Hydroxybutanoyl-CoA. (S)-3-Hydroxybutanoyl-CoA <=> Crotonoyl-CoA + H2O (R03026, EC 4.2.1.17). Catalysed by enoyl-CoA hydratase: Azoinq_04450; 3-hydroxyacyl-CoA dehydrogenase / enoyl-CoA hydratase / 3-hydroxybutyryl-CoA epimerase: Azoinq_05140.
27) (S)-3-Hydroxybutanoyl-CoA <=> Acetoacetyl-CoA. (S)-3-Hydroxybutanoyl-CoA + NAD+ <=> Acetoacetyl-CoA + NADH + H+ (R01975, EC 1.1.1.35). Catalysed by 3-hydroxyacyl-CoA dehydrogenase / enoyl-CoA hydratase / 3-hydroxybutyryl-CoA epimerase: Azoinq_05140; 3-hydroxyacyl-CoA dehydrogenase: Azoinq_05125.
28) Acetoacetyl-CoA <=> Acetyl-CoA. 2 Acetyl-CoA <=> CoA + Acetoacetyl-CoA (R00238, EC 2.3.1.16, 2.3.1.9). Catalysed by acetyl-CoA C-acetyltransferase: Azoinq_05145, Azoinq_06220, Azoinq_07820; acetyl-CoA acyltransferase: Azoinq_05120.

Further reactions:
* Hexadecanoic acid => Palmitoyl-CoA. ATP + Hexadecanoic acid + CoA <=> AMP + Palmitoyl-CoA + Diphosphate (R01280, EC 6.2.1.3). Catalysed by long-chain-fatty-acid---CoA ligase: Azoinq_11765.
* Hexadecanoyl-[acp] => 3-Oxostearoyl-[acp]. Hexadecanoyl-[acp] + Malonyl-[acyl-carrier protein] <=> 3-Oxostearoyl-[acp] + Acyl-carrier protein + CO2 (R07762, EC 2.3.1.179). Catalysed by 3-oxoacyl-[acyl-carrier-protein] synthase II: fabF.
* 3-Oxostearoyl-[acp] => (3R)-3-Hydroxyoctadecanoyl-[acyl-carrier protein]. 3-Oxostearoyl-[acp] + NADPH + H+ <=> (3R)-3-Hydroxyoctadecanoyl-[acyl-carrier protein] + NADP+ (R07763, EC 1.1.1.100). Catalysed by 3-oxoacyl-[acyl-carrier protein] reductase: fabG.
* (3R)-3-Hydroxyoctadecanoyl-[acyl-carrier protein] => (2E)-Octadecenoyl-[acp]. (3R)-3-Hydroxyoctadecanoyl-[acyl-carrier protein] <=> (2E)-Octadecenoyl-[acp] + H2O (R07764, EC 2.3.1.-, 4.2.1.-). Catalysed by 3-hydroxyacyl-[acyl-carrier-protein] dehydratase: fabZ.
* (2E)-Octadecenoyl-[acp] => Octadecanoyl-[acyl-carrier protein]. (2E)-Octadecenoyl-[acp] + NADH + H+ <=> Octadecanoyl-[acyl-carrier protein] + NAD+ (R07765, EC 1.3.1.9). Catalysed by enoyl-[acyl-carrier protein] reductase I: fabI, Azoinq_13485.
* Links Stearoyl-CoA and Oleoyl-CoA. Stearoyl-CoA + 2 Ferrocytochrome b5 + Oxygen + 2 H+ <=> Oleoyl-CoA + 2 Ferricytochrome b5 + 2 H2O (R02222, EC 1.14.19.1). Catalysed by stearoyl-CoA desaturase (Delta-9 desaturase): Azoinq_04025.

Modules complete in this genome:
* beta-Oxidation, acyl-CoA synthesis (M00086)
* Fatty acid biosynthesis, initiation (M00082)
* Fatty acid biosynthesis, elongation (M00083)
